Glycine, serine and threonine metabolism in Weissella koreensis KACC 15510
Subsystem of KBase model GCF_000219805.1, a genome-scale metabolic model of Weissella koreensis KACC 15510. It holds 8 reactions and 3 genes.
The model file names no subsystems; reactions are grouped by the subsystem or pathway that their identifiers have in BiGG, VMH, KEGG or MetaCyc, so a group may be only a fragment of its pathway.

1. ATP:(R)-glycerate 3-phosphotransferase (rxn01102_c0), EC 2.7.1.31
   ATP + Glycerate <-> ADP + H+ + 3-Phosphoglycerate  (cytosol)
   Genes: WKK_RS02025
   KEGG R01514

2. 3-Phospho-D-glycerate:NAD+ 2-oxidoreductase (rxn01101_c0), EC 1.1.1.95
   NAD + 3-Phosphoglycerate <-> NADH + H+ + 3-Phosphonooxypyruvate  (cytosol)
   Genes: WKK_RS02185
   KEGG R01513

3. 5,10-Methylenetetrahydrofolate:glycine hydroxymethyltransferase (rxn00692_c0), EC 2.1.2.1
   H2O + Glycine + 5-10-Methylenetetrahydrofolate <-> L-Serine + Tetrahydrofolate  (cytosol)
   Genes: glyA [WKK_RS02900]
   KEGG R00945

4. L-serine hydro-lyase [adding 1-C-(indol-3-yl)glycerol 3-phosphate; L-tryptophan and glyceraldehyde-3-phosphate-forming] (rxn01964_c0), EC 4.2.1.20
   L-Serine + Indoleglycerol phosphate -> H2O + L-Tryptophan + Glyceraldehyde3-phosphate  (cytosol)
   KEGG R02722

5. L-threonine acetaldehyde-lyase (glycine-forming) (rxn00541_c0), EC 4.1.2.5
   Glycine + Acetaldehyde -> L-Threonine  (cytosol)
   KEGG R00751

6. L-threonine ammonia-lyase (2-oxobutanoate-forming) (rxn00737_c0), EC 4.3.1.19
   L-Threonine -> NH3 + 2-Oxobutyrate  (cytosol)
   KEGG R00996

7. ATP:L-aspartate 4-phosphotransferase (rxn00337_c0), EC 2.7.2.4
   ATP + L-Aspartate -> ADP + 4-Phospho-L-aspartate  (cytosol)
   KEGG R00480

8. L-Aspartate-4-semialdehyde:NADP+ oxidoreductase (phosphorylating) (rxn01643_c0), EC 1.2.1.11
   NADPH + H+ + 4-Phospho-L-aspartate -> NADP + Phosphate + L-Aspartate4-semialdehyde  (cytosol)
   KEGG R02291

Genes: WKK_RS02025, glyA, WKK_RS02185